One subsystem of blankName (bioengtaltech/eciYali5-GEM), a genome-scale metabolic model of Yarrowia lipolytica CLIB122: 3 reactions and 5 genes.

reaction | equation | compartment | EC | gene rule | PMID
hydrogen peroxide reductase (thioredoxin) | hydrogen peroxide + TRX1 -> 2 H2O + TRX1-disulphide | cytoplasm | - | YALI0B15125g and YALI0F01496g | -
hydrogen peroxide reductase (thioredoxin) | hydrogen peroxide + TRX1 -> 2 H2O + TRX1-disulphide | mitochondrion | - | (YALI0F08195g and YALI0F01496g) or YALI0E23540g | -
hydrogen peroxide reductase (thioredoxin) | hydrogen peroxide + TRX1 -> 2 H2O + TRX1-disulphide | peroxisome | - | YALI0E25091g and YALI0F01496g | -

Genes: YALI0B15125g, YALI0F01496g, YALI0F08195g, YALI0E23540g, YALI0E25091g

Subsystem: Thioredoxin